Salmonella_consensus_build_1 - 99287 (wbryant/incognito): GlycolysisGluconeogenesis
Organism: Salmonella enterica subsp. enterica serovar Typhimurium str. LT2
22 reactions and 31 genes.

1. enolase (ENO), EC 4.2.1.11
   D-Glycerate-2-phosphate <-> H2O + Phosphoenolpyruvate  (cytosol)
   Genes: eno [STM2952]

2. pyruvate kinase (PYK), EC 2.7.1.40
   ADP + H + Phosphoenolpyruvate -> ATP + Pyruvate  (cytosol)
   Genes: pykA [STM1888] or pykF [STM1378]

3. pyruvate dehydrogenase (PDH), EC 1.2.1, 1.2.1.51, 1.2.4.1
   Nicotinamide-adenine-dinucleotide + Coenzyme-A + Pyruvate -> Nicotinamide-adenine-dinucleotide--reduced + CO2 + Acetyl-CoA  (cytosol)
   Genes: aceE [STM0152] and aceF [STM0153] and lpdA [STM0154]

4. glyceraldehyde 3 phosphate dehydrogenase (GAPD), EC 1.2.1.12, 1.2.1.59
   Phosphate + Nicotinamide-adenine-dinucleotide + Glyceraldehyde-3-phosphate <-> H + Nicotinamide-adenine-dinucleotide--reduced + 3-Phospho-D-glyceroyl-phosphate  (cytosol)
   Genes: gapA [STM1290]

5. phosphoglycerate kinase (PGK), EC 2.7.2.3
   ATP + 3-Phospho-D-glycerate <-> ADP + 3-Phospho-D-glyceroyl-phosphate  (cytosol)
   Genes: pgk [STM3069]

6. phosphoenolpyruvate synthase (PPS), EC 2.7.9.2
   H2O + ATP + Pyruvate -> Phosphate + AMP + Phosphoenolpyruvate + 2 H  (cytosol)
   Genes: pps [STM1349]

7. Glucose 1 phosphatase (G1PPpp), EC 3.1.3.10
   H2O + D-Glucose-1-phosphate -> Phosphate + D-Glucose  (periplasm)
   Genes: agp [STM1117]

8. phosphoglycerate mutase (PGM), EC 5.4.2.1, 5.4.2.11, 5.4.2.12
   D-Glycerate-2-phosphate <-> 3-Phospho-D-glycerate  (cytosol)
   Genes: pmgI [STM3704] or gpmB [STM4585] or gpmA [STM0772]

9. fructose 6 phosphate aldolase (F6PA), EC 4.1.2
   D-Fructose-6-phosphate <-> Dihydroxyacetone + Glyceraldehyde-3-phosphate  (cytosol)
   Genes: talC [STM4109]

10. fructose bisphosphate aldolase (FBA), EC 4.1.2.13
   D-Fructose-1-6-bisphosphate <-> Glyceraldehyde-3-phosphate + Dihydroxyacetone-phosphate  (cytosol)
   Genes: fbaB [STM2141] or fba [STM3068]

11. triose phosphate isomerase (TPI), EC 5.3.1.1
   Dihydroxyacetone-phosphate <-> Glyceraldehyde-3-phosphate  (cytosol)
   Genes: tpiA [STM4081]

12. fructose bisphosphatase (FBP), EC 3.1.3.11
   H2O + D-Fructose-1-6-bisphosphate -> Phosphate + D-Fructose-6-phosphate  (cytosol)
   Genes: glpX [STM4085] or fbp [STM4415]

13. phosphofructokinase (PFK), EC 2.7.1.11
   ATP + D-Fructose-6-phosphate -> ADP + H + D-Fructose-1-6-bisphosphate  (cytosol)
   Genes: pfkA [STM4062] or pfkB [STM1326]

14. glucose 6 phosphate isomerase (PGI), EC 5.3.1.9
   D-Glucose-6-phosphate <-> D-Fructose-6-phosphate  (cytosol)
   Genes: pgi [STM4221]

15. glucose 6 phosphate phosphatase (G6PP), EC 3.1.3.58, 3.1.3.9
   H2O + D-Glucose-6-phosphate -> Phosphate + D-Glucose  (cytosol)
   Genes: ybiV(2) [STM0840] or ybiV(1) [STM0842]

16. hexokinase D glucoseATP (HEX1), EC 2.7.1.1, 2.7.1.2
   ATP + D-Glucose -> ADP + H + D-Glucose-6-phosphate  (cytosol)
   Genes: glk [STM2403]

17. 1 4 alpha glucan branching enzyme glycogen  bglycogen (GLBRAN2), EC 2.4.1.18
   Glycogen -> branching-glycogen  (cytosol)
   Genes: glgB [STM3538]

18. glycogen phosphorylase (GLCP2), EC 2.4.1.1
   Phosphate + branching-glycogen -> D-Glucose-1-phosphate  (cytosol)
   Genes: malP [STM3514] or glgP [STM3534]

19. glucose 1 phosphate adenylyltransferase (GLGC), EC 2.7.7.27
   H + ATP + D-Glucose-1-phosphate -> Diphosphate + ADPglucose  (cytosol)
   Genes: glgC [STM3536]

20. glycogen synthase ADPGlc (GLCS1), EC 2.4.1.21
   ADPglucose -> ADP + H + Glycogen  (cytosol)
   Genes: glgA [STM3535]

21. glycogen phosphorylase (GLCP)
   Phosphate + Glycogen -> D-Glucose-1-phosphate  (cytosol)
   Genes: glgP [STM3534] or malP [STM3514]

22. glycogen debranching enzyme bglycogen  glycogen (GLDBRAN2), EC 2.4.1.18
   branching-glycogen -> Glycogen  (cytosol)
   Genes: glgX [STM3537]